Calvin-Benson cycle in an organism or community that the file does not name
Subsystem of Model Exported from COBRA Toolbox (emilpaulitz/PCM), a genome-scale metabolic model of an organism or community that the file does not name. It holds 75 reactions and 30 genes.

1. (S)-malate:NAD+ oxidoreductase (decarboxylating), EC 1.1.1.38, 1.1.1.39
   Malate + NAD+ + 0.44695 prot_standard => NADH + Pyruvate + CO2, carbon dioxide  (chloroplast)
   Note: Imported from aragem model, gpr from Uniprot

2. RuBisCO, EC 4.1.1.39
   H2O, water + Ribulose 1,5-bisphosphate + CO2, carbon dioxide + 1.14905 prot_G00201 + 2.51619 prot_G01541 => 2 H+, proton + 2 3-Phosphoglycerate + rubisco carboxylation/oxygenation constraint  (chloroplast)
   Genes: ATIshikawa_CG10370 and ATIshikawa_1G59860

3. (S)-malate:NADP+ oxidoreductase (reversible), EC 1.1.1.82
   NADPH + Oxaloacetate + H+, proton + 0.00736568 prot_G01450 => NADP+ + Malate  (chloroplast)
   Genes: ATIshikawa_5G56800

4. (S)-malate:NADP+ oxidoreductase, EC 1.1.1.82
   NADP+ + Malate + 0.00736568 prot_G01450 => NADPH + Oxaloacetate + H+, proton  (chloroplast)
   Genes: ATIshikawa_5G56800

5. phosphate:oxaloacetate carboxy-lyase (adding phosphate;phosphoenolpyruvate-forming), EC 4.1.1.31
   Orthophosphate + Oxaloacetate + H+, proton + 0.44695 prot_standard => H2O, water + Phosphoenolpyruvate + CO2, carbon dioxide  (chloroplast)
   Note: Imported from aragem model, gpr from Uniprot

6. D-Fructose-1,6-bisphosphate 1-phosphohydrolase, EC 3.1.3.11
   H2O, water + Fructose 1,6-bisphosphate + 4.18011 prot_G00721 => Orthophosphate + 2 H+, proton + D-Fructose 6-phosphate  (chloroplast)
   Genes: ATIshikawa_3G49300

7. D-glyceraldehyde-3-phosphate:NAD+ oxidoreductase (phosphorylating) (reversible), EC 1.2.1.12, 1.2.1.59
   NADH + H+, proton + 3-Phospho-D-glyceroyl phosphate + 0.140667 prot_G00242 => Orthophosphate + Glyceraldehyde 3-phosphate + NAD+  (chloroplast)
   Genes: ATIshikawa_1G25170

8. D-glyceraldehyde-3-phosphate aldose-ketose-isomerase, EC 5.3.1.1
   Glyceraldehyde 3-phosphate + 0.00227774 prot_G00417 => glycerone phosphate  (chloroplast)
   Genes: ATIshikawa_2G21240

9. D-glyceraldehyde-3-phosphate aldose-ketose-isomerase (reversible), EC 5.3.1.1
   glycerone phosphate + 0.00711163 prot_G00417 => Glyceraldehyde 3-phosphate  (chloroplast)
   Genes: ATIshikawa_2G21240

10. D-glyceraldehyde-3-phosphate:NAD+ oxidoreductase (phosphorylating), EC 1.2.1.12, 1.2.1.59
   Orthophosphate + Glyceraldehyde 3-phosphate + NAD+ + 0.0862292 prot_G00242 => NADH + H+, proton + 3-Phospho-D-glyceroyl phosphate  (chloroplast)
   Genes: ATIshikawa_1G25170

11. D-glyceraldehyde-3-phosphate:NAD+ oxidoreductase (phosphorylating) (reversible), EC 1.2.1.12, 1.2.1.59
   NADH + H+, proton + 3-Phospho-D-glyceroyl phosphate + 0.140475 prot_G00217 => Orthophosphate + Glyceraldehyde 3-phosphate + NAD+  (chloroplast)
   Genes: ATIshikawa_1G71460

12. D-glyceraldehyde-3-phosphate:NAD+ oxidoreductase (phosphorylating), EC 1.2.1.12, 1.2.1.59
   Orthophosphate + Glyceraldehyde 3-phosphate + NAD+ + 0.0861111 prot_G00217 => NADH + H+, proton + 3-Phospho-D-glyceroyl phosphate  (chloroplast)
   Genes: ATIshikawa_1G71460

13. D-glyceraldehyde-3-phosphate:NADP+ oxidoreductase (phosphorylating), EC 1.2.1.13, 1.2.1.59
   NADPH + H+, proton + 3-Phospho-D-glyceroyl phosphate + 0.0234215 prot_G00765 => NADP+ + Orthophosphate + Glyceraldehyde 3-phosphate  (chloroplast)
   Genes: ATIshikawa_3G35570

14. D-Fructose 6-phosphate:D-glyceraldehyde-3-phosphate glycolaldehyde transferase, EC 2.2.1.1
   D-Fructose 6-phosphate + Glyceraldehyde 3-phosphate + 0.173307 prot_G00529 => 2 H+, proton + Xylulose 5-phosphate + Erythrose 4-phosphate  (chloroplast)
   Genes: ATIshikawa_2G44460

15. D-glyceraldehyde-3-phosphate:NADP+ oxidoreductase (phosphorylating), EC 1.2.1.13, 1.2.1.59
   NADPH + H+, proton + 3-Phospho-D-glyceroyl phosphate + 0.0262377 prot_G00060 + 0.0236224 prot_G00351 => NADP+ + Orthophosphate + Glyceraldehyde 3-phosphate  (chloroplast)
   Genes: ATIshikawa_1G21850 and ATIshikawa_1G42270

16. D-Fructose 6-phosphate:D-glyceraldehyde-3-phosphate glycolaldehyde transferase, EC 2.2.1.1
   D-Fructose 6-phosphate + Glyceraldehyde 3-phosphate + 0.173266 prot_G00751 => 2 H+, proton + Xylulose 5-phosphate + Erythrose 4-phosphate  (chloroplast)
   Genes: ATIshikawa_3G55630

17. D-glyceraldehyde-3-phosphate:NADP+ oxidoreductase (phosphorylating), EC 1.2.1.13, 1.2.1.59
   NADPH + H+, proton + 3-Phospho-D-glyceroyl phosphate + 0.0236224 prot_G00351 + 0.0234215 prot_G00765 => NADP+ + Orthophosphate + Glyceraldehyde 3-phosphate  (chloroplast)
   Genes: ATIshikawa_1G21850 and ATIshikawa_3G35570

18. D-fructose-1,6-bisphosphate D-glyceraldehyde-3-phosphate-lyase (glycerone-phosphate-forming) (reversible), EC 4.1.2.13
   4 H+, proton + glycerone phosphate + Glyceraldehyde 3-phosphate + 1.22417 prot_G00534 => Fructose 1,6-bisphosphate  (chloroplast)
   Genes: ATIshikawa_2G10610

19. D-fructose-1,6-bisphosphate D-glyceraldehyde-3-phosphate-lyase (glycerone-phosphate-forming), EC 4.1.2.13
   Fructose 1,6-bisphosphate + 0.151835 prot_G00534 => 4 H+, proton + glycerone phosphate + Glyceraldehyde 3-phosphate  (chloroplast)
   Genes: ATIshikawa_2G10610

20. D-glyceraldehyde-3-phosphate:NADP+ oxidoreductase (phosphorylating), EC 1.2.1.13, 1.2.1.59
   NADPH + H+, proton + 3-Phospho-D-glyceroyl phosphate + 0.0262377 prot_G00060 + 0.0234215 prot_G00765 => NADP+ + Orthophosphate + Glyceraldehyde 3-phosphate  (chloroplast)
   Genes: ATIshikawa_1G42270 and ATIshikawa_3G35570

21. D-fructose-1,6-bisphosphate D-glyceraldehyde-3-phosphate-lyase (glycerone-phosphate-forming) (reversible), EC 4.1.2.13
   4 H+, proton + glycerone phosphate + Glyceraldehyde 3-phosphate + 1.24014 prot_G00442 => Fructose 1,6-bisphosphate  (chloroplast)
   Genes: ATIshikawa_2G21410

22. D-fructose-1,6-bisphosphate D-glyceraldehyde-3-phosphate-lyase (glycerone-phosphate-forming), EC 4.1.2.13
   Fructose 1,6-bisphosphate + 0.153816 prot_G00442 => 4 H+, proton + glycerone phosphate + Glyceraldehyde 3-phosphate  (chloroplast)
   Genes: ATIshikawa_2G21410

23. D-Fructose 6-phosphate:D-glyceraldehyde-3-phosphate glycolaldehyde transferase (reversible), EC 2.2.1.1
   2 H+, proton + Xylulose 5-phosphate + Erythrose 4-phosphate + 0.173307 prot_G00529 => D-Fructose 6-phosphate + Glyceraldehyde 3-phosphate  (chloroplast)
   Genes: ATIshikawa_2G44460

24. D-fructose-1,6-bisphosphate D-glyceraldehyde-3-phosphate-lyase (glycerone-phosphate-forming) (reversible), EC 4.1.2.13
   4 H+, proton + glycerone phosphate + Glyceraldehyde 3-phosphate + 1.24274 prot_G01083 => Fructose 1,6-bisphosphate  (chloroplast)
   Genes: ATIshikawa_4G46430

25. D-fructose-1,6-bisphosphate D-glyceraldehyde-3-phosphate-lyase (glycerone-phosphate-forming), EC 4.1.2.13
   Fructose 1,6-bisphosphate + 0.154139 prot_G01083 => 4 H+, proton + glycerone phosphate + Glyceraldehyde 3-phosphate  (chloroplast)
   Genes: ATIshikawa_4G46430

26. D-Fructose 6-phosphate:D-glyceraldehyde-3-phosphate glycolaldehyde transferase (reversible), EC 2.2.1.1
   2 H+, proton + Xylulose 5-phosphate + Erythrose 4-phosphate + 0.173266 prot_G00751 => D-Fructose 6-phosphate + Glyceraldehyde 3-phosphate  (chloroplast)
   Genes: ATIshikawa_3G55630

27. D-xylulose-5-phosphate:thiamin diphosphate glycolaldehydetransferase; (reversible), EC 2.2.1.1
   Glyceraldehyde 3-phosphate + alpha,beta-Dihydroxyethyl-TPP + 0.173307 prot_G00529 => ThPP, Thiamine pyrophosphate + 2 H+, proton + Xylulose 5-phosphate  (chloroplast)
   Genes: ATIshikawa_2G44460

28. D-xylulose-5-phosphate:thiamin diphosphate glycolaldehydetransferase;, EC 2.2.1.1
   ThPP, Thiamine pyrophosphate + 2 H+, proton + Xylulose 5-phosphate + 0.173307 prot_G00529 => Glyceraldehyde 3-phosphate + alpha,beta-Dihydroxyethyl-TPP  (chloroplast)
   Genes: ATIshikawa_2G44460

29. D-xylulose-5-phosphate:thiamin diphosphate glycolaldehydetransferase; (reversible), EC 2.2.1.1
   Glyceraldehyde 3-phosphate + alpha,beta-Dihydroxyethyl-TPP + 0.173266 prot_G00751 => ThPP, Thiamine pyrophosphate + 2 H+, proton + Xylulose 5-phosphate  (chloroplast)
   Genes: ATIshikawa_3G55630

30. D-xylulose-5-phosphate:thiamin diphosphate glycolaldehydetransferase;, EC 2.2.1.1
   ThPP, Thiamine pyrophosphate + 2 H+, proton + Xylulose 5-phosphate + 0.173266 prot_G00751 => Glyceraldehyde 3-phosphate + alpha,beta-Dihydroxyethyl-TPP  (chloroplast)
   Genes: ATIshikawa_3G55630

31. D-sedoheptulose-7-phosphate:thiamin diphosphate glycolaldehydetransferase (reversible), EC 2.2.1.1
   D-Ribose 5-phosphate + alpha,beta-Dihydroxyethyl-TPP + 0.173307 prot_G00529 => ThPP, Thiamine pyrophosphate + 2 H+, proton + Sedoheptulose 7-phosphate  (chloroplast)
   Genes: ATIshikawa_2G44460

32. D-sedoheptulose-7-phosphate:thiamin diphosphate glycolaldehydetransferase, EC 2.2.1.1
   ThPP, Thiamine pyrophosphate + 2 H+, proton + Sedoheptulose 7-phosphate + 0.173307 prot_G00529 => D-Ribose 5-phosphate + alpha,beta-Dihydroxyethyl-TPP  (chloroplast)
   Genes: ATIshikawa_2G44460

33. D-ribose-5-phosphate aldose-ketose-isomerase, EC 5.3.1.6
   D-Ribose 5-phosphate + 0.000129888 prot_G00856 => Ribulose 5-phosphate  (chloroplast)
   Genes: ATIshikawa_3G13840

34. D-ribose-5-phosphate aldose-ketose-isomerase (reversible), EC 5.3.1.6
   Ribulose 5-phosphate + 0.00196342 prot_G00856 => D-Ribose 5-phosphate  (chloroplast)
   Genes: ATIshikawa_3G13840

35. D-sedoheptulose-7-phosphate:thiamin diphosphate glycolaldehydetransferase (reversible), EC 2.2.1.1
   D-Ribose 5-phosphate + alpha,beta-Dihydroxyethyl-TPP + 0.173266 prot_G00751 => ThPP, Thiamine pyrophosphate + 2 H+, proton + Sedoheptulose 7-phosphate  (chloroplast)
   Genes: ATIshikawa_3G55630

36. D-sedoheptulose-7-phosphate:thiamin diphosphate glycolaldehydetransferase, EC 2.2.1.1
   ThPP, Thiamine pyrophosphate + 2 H+, proton + Sedoheptulose 7-phosphate + 0.173266 prot_G00751 => D-Ribose 5-phosphate + alpha,beta-Dihydroxyethyl-TPP  (chloroplast)
   Genes: ATIshikawa_3G55630

37. Ru5P kinase, EC 2.7.1.19
   Adenosine 5-triphosphate + Ribulose 5-phosphate + 0.0168559 prot_G00314 => Adenosine 5-diphosphate + H+, proton + Ribulose 1,5-bisphosphate  (chloroplast)
   Genes: ATIshikawa_1G38720

38. ATP:3-phospho-D-glycerate 1-phosphotransferase (reversible), EC 2.7.2.3
   Adenosine 5-diphosphate + 3-Phospho-D-glyceroyl phosphate + 0.00435667 prot_G00344 => Adenosine 5-triphosphate + 3-Phosphoglycerate  (chloroplast)
   Genes: ATIshikawa_1G51590

39. ATP:3-phospho-D-glycerate 1-phosphotransferase, EC 2.7.2.3
   Adenosine 5-triphosphate + 3-Phosphoglycerate + 0.135432 prot_G00344 => Adenosine 5-diphosphate + 3-Phospho-D-glyceroyl phosphate  (chloroplast)
   Genes: ATIshikawa_1G51590

40. ATP:3-phospho-D-glycerate 1-phosphotransferase (reversible), EC 2.7.2.3
   Adenosine 5-diphosphate + 3-Phospho-D-glyceroyl phosphate + 0.00436922 prot_G00750 => Adenosine 5-triphosphate + 3-Phosphoglycerate  (chloroplast)
   Genes: ATIshikawa_3G21600

41. ATP:3-phospho-D-glycerate 1-phosphotransferase, EC 2.7.2.3
   Adenosine 5-triphosphate + 3-Phosphoglycerate + 0.135823 prot_G00750 => Adenosine 5-diphosphate + 3-Phospho-D-glyceroyl phosphate  (chloroplast)
   Genes: ATIshikawa_3G21600

42. RuBisCO, EC 4.1.1.39
   H2O, water + Ribulose 1,5-bisphosphate + CO2, carbon dioxide + 1.15339 prot_G01414 + 3.0458 prot_G01635 => 2 H+, proton + 2 3-Phosphoglycerate + rubisco carboxylation/oxygenation constraint  (chloroplast)
   Genes: ATIshikawa_CG10610 and ATIshikawa_5G37810

43. RuBisCO, EC 4.1.1.39
   H2O, water + Ribulose 1,5-bisphosphate + CO2, carbon dioxide + 1.15461 prot_G01517 + 3.0458 prot_G01635 => 2 H+, proton + 2 3-Phosphoglycerate + rubisco carboxylation/oxygenation constraint  (chloroplast)
   Genes: ATIshikawa_CG10610 and ATIshikawa_5G37820

44. RuBisCO, EC 4.1.1.39
   H2O, water + Ribulose 1,5-bisphosphate + CO2, carbon dioxide + 1.15224 prot_G01495 + 3.0458 prot_G01635 => 2 H+, proton + 2 3-Phosphoglycerate + rubisco carboxylation/oxygenation constraint  (chloroplast)
   Genes: ATIshikawa_CG10610 and ATIshikawa_5G37830

45. RuBisCO, EC 4.1.1.39
   H2O, water + Ribulose 1,5-bisphosphate + CO2, carbon dioxide + 1.15339 prot_G01414 + 3.0458 prot_G01644 => 2 H+, proton + 2 3-Phosphoglycerate + rubisco carboxylation/oxygenation constraint  (chloroplast)
   Genes: ATIshikawa_CG10740 and ATIshikawa_5G37810

46. RuBisCO, EC 4.1.1.39
   H2O, water + Ribulose 1,5-bisphosphate + CO2, carbon dioxide + 1.15461 prot_G01517 + 3.0458 prot_G01644 => 2 H+, proton + 2 3-Phosphoglycerate + rubisco carboxylation/oxygenation constraint  (chloroplast)
   Genes: ATIshikawa_CG10740 and ATIshikawa_5G37820

47. RuBisCO, EC 4.1.1.39
   H2O, water + Ribulose 1,5-bisphosphate + CO2, carbon dioxide + 1.15224 prot_G01495 + 3.0458 prot_G01644 => 2 H+, proton + 2 3-Phosphoglycerate + rubisco carboxylation/oxygenation constraint  (chloroplast)
   Genes: ATIshikawa_CG10740 and ATIshikawa_5G37830

48. RuBisCO, EC 4.1.1.39
   H2O, water + Ribulose 1,5-bisphosphate + CO2, carbon dioxide + 1.15339 prot_G01414 + 3.0458 prot_G01670 => 2 H+, proton + 2 3-Phosphoglycerate + rubisco carboxylation/oxygenation constraint  (chloroplast)
   Genes: ATIshikawa_CG10890 and ATIshikawa_5G37810

49. RuBisCO, EC 4.1.1.39
   H2O, water + Ribulose 1,5-bisphosphate + CO2, carbon dioxide + 1.15461 prot_G01517 + 3.0458 prot_G01670 => 2 H+, proton + 2 3-Phosphoglycerate + rubisco carboxylation/oxygenation constraint  (chloroplast)
   Genes: ATIshikawa_CG10890 and ATIshikawa_5G37820

50. RuBisCO, EC 4.1.1.39
   H2O, water + Ribulose 1,5-bisphosphate + CO2, carbon dioxide + 1.15224 prot_G01495 + 3.0458 prot_G01670 => 2 H+, proton + 2 3-Phosphoglycerate + rubisco carboxylation/oxygenation constraint  (chloroplast)
   Genes: ATIshikawa_CG10890 and ATIshikawa_5G37830

51. RuBisCO, EC 4.1.1.39
   H2O, water + Ribulose 1,5-bisphosphate + CO2, carbon dioxide + 1.15339 prot_G01414 + 3.0458 prot_G01538 => 2 H+, proton + 2 3-Phosphoglycerate + rubisco carboxylation/oxygenation constraint  (chloroplast)
   Genes: ATIshikawa_CG11010 and ATIshikawa_5G37810

52. RuBisCO, EC 4.1.1.39
   H2O, water + Ribulose 1,5-bisphosphate + CO2, carbon dioxide + 1.14905 prot_G00201 + 3.0458 prot_G01635 => 2 H+, proton + 2 3-Phosphoglycerate + rubisco carboxylation/oxygenation constraint  (chloroplast)
   Genes: ATIshikawa_CG10610 and ATIshikawa_1G59860

53. RuBisCO, EC 4.1.1.39
   H2O, water + Ribulose 1,5-bisphosphate + CO2, carbon dioxide + 1.15461 prot_G01517 + 3.0458 prot_G01538 => 2 H+, proton + 2 3-Phosphoglycerate + rubisco carboxylation/oxygenation constraint  (chloroplast)
   Genes: ATIshikawa_CG11010 and ATIshikawa_5G37820

54. RuBisCO, EC 4.1.1.39
   H2O, water + Ribulose 1,5-bisphosphate + CO2, carbon dioxide + 1.15224 prot_G01495 + 3.0458 prot_G01538 => 2 H+, proton + 2 3-Phosphoglycerate + rubisco carboxylation/oxygenation constraint  (chloroplast)
   Genes: ATIshikawa_CG11010 and ATIshikawa_5G37830

55. RuBisCO, EC 4.1.1.39
   H2O, water + Ribulose 1,5-bisphosphate + CO2, carbon dioxide + 1.15339 prot_G01414 + 3.0458 prot_G01608 => 2 H+, proton + 2 3-Phosphoglycerate + rubisco carboxylation/oxygenation constraint  (chloroplast)
   Genes: ATIshikawa_CG11120 and ATIshikawa_5G37810

56. RuBisCO, EC 4.1.1.39
   H2O, water + Ribulose 1,5-bisphosphate + CO2, carbon dioxide + 1.15461 prot_G01517 + 3.0458 prot_G01608 => 2 H+, proton + 2 3-Phosphoglycerate + rubisco carboxylation/oxygenation constraint  (chloroplast)
   Genes: ATIshikawa_CG11120 and ATIshikawa_5G37820

57. RuBisCO, EC 4.1.1.39
   H2O, water + Ribulose 1,5-bisphosphate + CO2, carbon dioxide + 1.15224 prot_G01495 + 3.0458 prot_G01608 => 2 H+, proton + 2 3-Phosphoglycerate + rubisco carboxylation/oxygenation constraint  (chloroplast)
   Genes: ATIshikawa_CG11120 and ATIshikawa_5G37830

58. RuBisCO, EC 4.1.1.39
   H2O, water + Ribulose 1,5-bisphosphate + CO2, carbon dioxide + 1.14905 prot_G00201 + 3.0458 prot_G01644 => 2 H+, proton + 2 3-Phosphoglycerate + rubisco carboxylation/oxygenation constraint  (chloroplast)
   Genes: ATIshikawa_CG10740 and ATIshikawa_1G59860

59. RuBisCO, EC 4.1.1.39
   H2O, water + Ribulose 1,5-bisphosphate + CO2, carbon dioxide + 1.14905 prot_G00201 + 3.0458 prot_G01670 => 2 H+, proton + 2 3-Phosphoglycerate + rubisco carboxylation/oxygenation constraint  (chloroplast)
   Genes: ATIshikawa_CG10890 and ATIshikawa_1G59860

60. RuBisCO, EC 4.1.1.39
   H2O, water + Ribulose 1,5-bisphosphate + CO2, carbon dioxide + 1.14905 prot_G00201 + 3.0458 prot_G01538 => 2 H+, proton + 2 3-Phosphoglycerate + rubisco carboxylation/oxygenation constraint  (chloroplast)
   Genes: ATIshikawa_CG11010 and ATIshikawa_1G59860

61. RuBisCO, EC 4.1.1.39
   H2O, water + Ribulose 1,5-bisphosphate + CO2, carbon dioxide + 1.14905 prot_G00201 + 3.0458 prot_G01608 => 2 H+, proton + 2 3-Phosphoglycerate + rubisco carboxylation/oxygenation constraint  (chloroplast)
   Genes: ATIshikawa_CG11120 and ATIshikawa_1G59860

62. RuBisCO, EC 4.1.1.39
   H2O, water + Ribulose 1,5-bisphosphate + CO2, carbon dioxide + 1.15339 prot_G01414 + 2.51619 prot_G01541 => 2 H+, proton + 2 3-Phosphoglycerate + rubisco carboxylation/oxygenation constraint  (chloroplast)
   Genes: ATIshikawa_CG10370 and ATIshikawa_5G37810

63. RuBisCO, EC 4.1.1.39
   H2O, water + Ribulose 1,5-bisphosphate + CO2, carbon dioxide + 1.15461 prot_G01517 + 2.51619 prot_G01541 => 2 H+, proton + 2 3-Phosphoglycerate + rubisco carboxylation/oxygenation constraint  (chloroplast)
   Genes: ATIshikawa_CG10370 and ATIshikawa_5G37820

64. RuBisCO, EC 4.1.1.39
   H2O, water + Ribulose 1,5-bisphosphate + CO2, carbon dioxide + 1.15224 prot_G01495 + 2.51619 prot_G01541 => 2 H+, proton + 2 3-Phosphoglycerate + rubisco carboxylation/oxygenation constraint  (chloroplast)
   Genes: ATIshikawa_CG10370 and ATIshikawa_5G37830

65. sedoheptulose 1,7-bisphosphate D-glyceraldehyde-3-phosphate-lyase (reversible), EC 4.1.2.13
   glycerone phosphate + Erythrose 4-phosphate + 1.22417 prot_G00534 => Sedoheptulose 1,7-bisphosphate  (chloroplast)
   Genes: ATIshikawa_2G10610

66. sedoheptulose 1,7-bisphosphate D-glyceraldehyde-3-phosphate-lyase, EC 4.1.2.13
   Sedoheptulose 1,7-bisphosphate + 3264.44 prot_G00534 => glycerone phosphate + Erythrose 4-phosphate  (chloroplast)
   Genes: ATIshikawa_2G10610

67. sedoheptulose 1,7-bisphosphate D-glyceraldehyde-3-phosphate-lyase (reversible), EC 4.1.2.13
   glycerone phosphate + Erythrose 4-phosphate + 1.24014 prot_G00442 => Sedoheptulose 1,7-bisphosphate  (chloroplast)
   Genes: ATIshikawa_2G21410

68. sedoheptulose 1,7-bisphosphate D-glyceraldehyde-3-phosphate-lyase, EC 4.1.2.13
   Sedoheptulose 1,7-bisphosphate + 3307.04 prot_G00442 => glycerone phosphate + Erythrose 4-phosphate  (chloroplast)
   Genes: ATIshikawa_2G21410

69. sedoheptulose 1,7-bisphosphate D-glyceraldehyde-3-phosphate-lyase (reversible), EC 4.1.2.13
   glycerone phosphate + Erythrose 4-phosphate + 1.24274 prot_G01083 => Sedoheptulose 1,7-bisphosphate  (chloroplast)
   Genes: ATIshikawa_4G46430

70. sedoheptulose 1,7-bisphosphate D-glyceraldehyde-3-phosphate-lyase, EC 4.1.2.13
   Sedoheptulose 1,7-bisphosphate + 3313.98 prot_G01083 => glycerone phosphate + Erythrose 4-phosphate  (chloroplast)
   Genes: ATIshikawa_4G46430

71. Sedoheptulose 1,7-bisphosphate 1-phosphohydrolase, EC 3.1.3.11, 3.1.3.37
   H2O, water + Sedoheptulose 1,7-bisphosphate + 2.33591 prot_G00840 => Orthophosphate + Sedoheptulose 7-phosphate  (chloroplast)
   Genes: ATIshikawa_3G51010

72. L-Aspartate:2-oxoglutarate aminotransferase (reversible), EC 2.6.1.1
   Glutamate + Oxaloacetate + 0.0205236 prot_G00450 => alpha-Ketoglutarate, 2-Oxoglutarate + Aspartate  (chloroplast)
   Genes: ATIshikawa_2G22170

73. L-Aspartate:2-oxoglutarate aminotransferase, EC 2.6.1.1
   alpha-Ketoglutarate, 2-Oxoglutarate + Aspartate + 0.0205236 prot_G00450 => Glutamate + Oxaloacetate  (chloroplast)
   Genes: ATIshikawa_2G22170

74. L-Aspartate:2-oxoglutarate aminotransferase (reversible), EC 2.6.1.1
   Glutamate + Oxaloacetate + 0.0206122 prot_G00972 => alpha-Ketoglutarate, 2-Oxoglutarate + Aspartate  (chloroplast)
   Genes: ATIshikawa_4G39510

75. L-Aspartate:2-oxoglutarate aminotransferase, EC 2.6.1.1
   alpha-Ketoglutarate, 2-Oxoglutarate + Aspartate + 0.0206122 prot_G00972 => Glutamate + Oxaloacetate  (chloroplast)
   Genes: ATIshikawa_4G39510

Genes: ATIshikawa_5G56800, ATIshikawa_2G22170, ATIshikawa_4G39510, ATIshikawa_3G49300, ATIshikawa_2G21240, ATIshikawa_3G13840, ATIshikawa_1G25170, ATIshikawa_1G71460, ATIshikawa_3G35570, ATIshikawa_1G21850, ATIshikawa_1G42270, ATIshikawa_2G44460, ATIshikawa_3G55630, ATIshikawa_2G10610, ATIshikawa_2G21410, ATIshikawa_4G46430, ATIshikawa_1G51590, ATIshikawa_3G21600, ATIshikawa_3G51010, ATIshikawa_CG10370, ATIshikawa_1G59860, ATIshikawa_CG10610, ATIshikawa_5G37810, ATIshikawa_5G37820, ATIshikawa_5G37830, ATIshikawa_CG10740, ATIshikawa_CG10890, ATIshikawa_CG11010, ATIshikawa_CG11120, ATIshikawa_1G38720